ecModel (SysBioChalmers/EnzymeConstrained_humanModels): Beta oxidation of even-chain fatty acids (peroxisomal)
Organism: Homo sapiens
71 reactions and 9 genes.

reaction | equation | compartment | EC | gene rule | PMID
HMR 3053 | 12,15,18,21-tetracosatetraenoyl-CoA + 11 CoA + 11 H2O + 11 NAD+ + 7 O2 -> 12 acetyl-CoA + 11 H+ + 7 H2O2 + 11 NADH | peroxisome | - | - | -
HMR 3055 | (9Z,12Z,15Z,18Z)-tetracosatetraenoyl-CoA + 11 CoA + 11 H2O + 11 NAD+ + 11 O2 -> 12 acetyl-CoA + 3 H+ + 11 H2O2 + 11 NADH | peroxisome | - | - | -
(arm) | hexacosanoyl-CoA + O2 -> pmet_HMR_3057 | peroxisome | - | ACOX3 or ACOX1 | -
(No1) | 12.8601 prot_O15254 [extracellular] + pmet_HMR_3057 [peroxisome] -> (2E)-hexacosenoyl-CoA [peroxisome] + H2O2 [peroxisome] | several | - | ACOX3 | -
(No1) | (2E)-hexacosenoyl-CoA [peroxisome] + H2O [peroxisome] + 1.5288e-07 prot_P40939 [extracellular] + 1.5288e-07 prot_Q08426 [extracellular] + 1.5288e-07 prot_O75521 [extracellular] + 1.5288e-07 prot_P42126 [extracellular] -> 3-hydroxyhexacosanoyl-CoA [peroxisome] | several | - | HADHA and EHHADH and ECI1 and ECI2 | -
(No1) | 3-hydroxyhexacosanoyl-CoA [peroxisome] + NAD+ [peroxisome] + 1.5288e-07 prot_Q08426 [extracellular] + 1.5288e-07 prot_P09110 [extracellular] + 1.5288e-07 prot_P51659 [extracellular] -> 3-oxohexacosanoyl-CoA [peroxisome] + H+ [peroxisome] + NADH [peroxisome] | several | - | ACAA1 and EHHADH and HSD17B4 | -
(No1) | 3-oxohexacosanoyl-CoA [peroxisome] + CoA [peroxisome] + 1.8769e-05 prot_P09110 [extracellular] + 1.8769e-05 prot_Q9ULV0 [extracellular] -> acetyl-CoA [peroxisome] + tetracosanoyl-CoA [peroxisome] | several | - | ACAA1 and MYO5B | -
(arm) | O2 + tetracosanoyl-CoA -> pmet_HMR_3062 | peroxisome | - | ACOX3 or ACOX1 | -
(No1) | 12.8601 prot_O15254 [extracellular] + pmet_HMR_3062 [peroxisome] -> (2E)-tetracosenoyl-CoA [peroxisome] + H2O2 [peroxisome] | several | - | ACOX3 | -
(No1) | (2E)-tetracosenoyl-CoA [peroxisome] + H2O [peroxisome] + 1.5288e-07 prot_P40939 [extracellular] + 1.5288e-07 prot_Q08426 [extracellular] + 1.5288e-07 prot_O75521 [extracellular] + 1.5288e-07 prot_P42126 [extracellular] -> 3-hydroxytetracosanoyl-CoA [peroxisome] | several | - | HADHA and EHHADH and ECI1 and ECI2 | -
(No1) | 3-hydroxytetracosanoyl-CoA [peroxisome] + NAD+ [peroxisome] + 1.5288e-07 prot_Q08426 [extracellular] + 1.5288e-07 prot_P09110 [extracellular] + 1.5288e-07 prot_P51659 [extracellular] -> 3-oxotetracosanoyl-CoA [peroxisome] + H+ [peroxisome] + NADH [peroxisome] | several | - | ACAA1 and EHHADH and HSD17B4 | -
(No1) | 3-oxotetracosanoyl-CoA [peroxisome] + CoA [peroxisome] + 1.8769e-05 prot_P09110 [extracellular] + 1.8769e-05 prot_Q9ULV0 [extracellular] -> acetyl-CoA [peroxisome] + docosanoyl-CoA [peroxisome] | several | - | ACAA1 and MYO5B | -
(arm) | docosanoyl-CoA + O2 -> pmet_HMR_3066 | peroxisome | - | ACOX3 or ACOX1 | -
(No1) | 12.8601 prot_O15254 [extracellular] + pmet_HMR_3066 [peroxisome] -> (2E)-docosenoyl-CoA [peroxisome] + H2O2 [peroxisome] | several | - | ACOX3 | -
(No1) | (2E)-docosenoyl-CoA [peroxisome] + H2O [peroxisome] + 1.5288e-07 prot_P40939 [extracellular] + 1.5288e-07 prot_Q08426 [extracellular] + 1.5288e-07 prot_O75521 [extracellular] + 1.5288e-07 prot_P42126 [extracellular] -> 3-hydroxydocosanoyl-CoA [peroxisome] | several | - | HADHA and EHHADH and ECI1 and ECI2 | -
(No1) | 3-hydroxydocosanoyl-CoA [peroxisome] + NAD+ [peroxisome] + 1.5288e-07 prot_Q08426 [extracellular] + 1.5288e-07 prot_P09110 [extracellular] + 1.5288e-07 prot_P51659 [extracellular] -> 3-oxodocosanoyl-CoA [peroxisome] + H+ [peroxisome] + NADH [peroxisome] | several | - | ACAA1 and EHHADH and HSD17B4 | -
(No1) | 3-oxodocosanoyl-CoA [peroxisome] + CoA [peroxisome] + 1.8769e-05 prot_P09110 [extracellular] + 1.8769e-05 prot_Q9ULV0 [extracellular] -> acetyl-CoA [peroxisome] + eicosanoyl-CoA [peroxisome] | several | - | ACAA1 and MYO5B | -
(arm) | eicosanoyl-CoA + O2 -> pmet_HMR_3070 | peroxisome | - | ACOX3 or ACOX1 | -
(No1) | 12.8601 prot_O15254 [extracellular] + pmet_HMR_3070 [peroxisome] -> (2E)-eicosenoyl-CoA [peroxisome] + H2O2 [peroxisome] | several | - | ACOX3 | -
(No1) | (2E)-eicosenoyl-CoA [peroxisome] + H2O [peroxisome] + 1.5288e-07 prot_P40939 [extracellular] + 1.5288e-07 prot_Q08426 [extracellular] + 1.5288e-07 prot_O75521 [extracellular] + 1.5288e-07 prot_P42126 [extracellular] -> 3-hydroxyeicosanoyl-CoA [peroxisome] | several | - | HADHA and EHHADH and ECI1 and ECI2 | -
(No1) | 3-hydroxyeicosanoyl-CoA [peroxisome] + NAD+ [peroxisome] + 1.5288e-07 prot_Q08426 [extracellular] + 1.5288e-07 prot_P09110 [extracellular] + 1.5288e-07 prot_P51659 [extracellular] -> 3-oxoeicosanoyl-CoA [peroxisome] + H+ [peroxisome] + NADH [peroxisome] | several | - | ACAA1 and EHHADH and HSD17B4 | -
(No1) | 3-oxoeicosanoyl-CoA [peroxisome] + CoA [peroxisome] + 1.8769e-05 prot_P09110 [extracellular] + 1.8769e-05 prot_Q9ULV0 [extracellular] -> acetyl-CoA [peroxisome] + stearoyl-CoA [peroxisome] | several | - | ACAA1 and MYO5B | -
(arm) | O2 + stearoyl-CoA -> pmet_HMR_3074 | peroxisome | - | ACOX3 or ACOX1 | -
(No1) | 12.8601 prot_O15254 [extracellular] + pmet_HMR_3074 [peroxisome] -> (2E)-octadecenoyl-CoA [peroxisome] + H2O2 [peroxisome] | several | - | ACOX3 | -
(No1) | (2E)-octadecenoyl-CoA [peroxisome] + H2O [peroxisome] + 1.5288e-07 prot_P40939 [extracellular] + 1.5288e-07 prot_Q08426 [extracellular] + 1.5288e-07 prot_O75521 [extracellular] + 1.5288e-07 prot_P42126 [extracellular] -> 3-hydroxyoctadecanoyl-CoA [peroxisome] | several | - | HADHA and EHHADH and ECI1 and ECI2 | -
(No1) | 3-hydroxyoctadecanoyl-CoA [peroxisome] + NAD+ [peroxisome] + 1.5288e-07 prot_Q08426 [extracellular] + 1.5288e-07 prot_P09110 [extracellular] + 1.5288e-07 prot_P51659 [extracellular] -> 3-oxooctadecanoyl-CoA [peroxisome] + H+ [peroxisome] + NADH [peroxisome] | several | - | ACAA1 and EHHADH and HSD17B4 | -
(No1) | 3-oxooctadecanoyl-CoA [peroxisome] + CoA [peroxisome] + 1.8769e-05 prot_P09110 [extracellular] + 1.8769e-05 prot_Q9ULV0 [extracellular] -> acetyl-CoA [peroxisome] + palmitoyl-CoA [peroxisome] | several | - | ACAA1 and MYO5B | -
(arm) | O2 + palmitoyl-CoA -> pmet_HMR_3078 | peroxisome | - | ACOX3 or ACOX1 | -
(No1) | 3.5613e-06 prot_O15254 [extracellular] + pmet_HMR_3078 [peroxisome] -> (2E)-hexadecenoyl-CoA [peroxisome] + H2O2 [peroxisome] | several | - | ACOX3 | -
(No1) | (2E)-hexadecenoyl-CoA [peroxisome] + H2O [peroxisome] + 1.5288e-07 prot_P40939 [extracellular] + 1.5288e-07 prot_Q08426 [extracellular] + 1.5288e-07 prot_O75521 [extracellular] + 1.5288e-07 prot_P42126 [extracellular] -> (S)-3-hydroxyhexadecanoyl-CoA [peroxisome] | several | - | HADHA and EHHADH and ECI1 and ECI2 | -
(No1) | (S)-3-hydroxyhexadecanoyl-CoA [peroxisome] + NAD+ [peroxisome] + 1.5288e-07 prot_Q08426 [extracellular] + 1.5288e-07 prot_P09110 [extracellular] + 1.5288e-07 prot_P51659 [extracellular] -> 3-oxopalmitoyl-CoA [peroxisome] + H+ [peroxisome] + NADH [peroxisome] | several | - | ACAA1 and EHHADH and HSD17B4 | -
(No1) | 3-oxopalmitoyl-CoA [peroxisome] + CoA [peroxisome] + 1.8769e-05 prot_P09110 [extracellular] + 1.8769e-05 prot_Q9ULV0 [extracellular] -> acetyl-CoA [peroxisome] + myristoyl-CoA [peroxisome] | several | - | ACAA1 and MYO5B | -
(arm) | myristoyl-CoA + O2 -> pmet_HMR_3082 | peroxisome | - | ACOX3 or ACOX1 | -
(No1) | 12.8601 prot_O15254 [extracellular] + pmet_HMR_3082 [peroxisome] -> (2E)-tetradecenoyl-CoA [peroxisome] + H2O2 [peroxisome] | several | - | ACOX3 | -
(No1) | (2E)-tetradecenoyl-CoA [peroxisome] + H2O [peroxisome] + 1.5288e-07 prot_P40939 [extracellular] + 1.5288e-07 prot_Q08426 [extracellular] + 1.5288e-07 prot_O75521 [extracellular] + 1.5288e-07 prot_P42126 [extracellular] -> (S)-3-hydroxytetradecanoyl-CoA [peroxisome] | several | - | HADHA and EHHADH and ECI1 and ECI2 | -
(No1) | (S)-3-hydroxytetradecanoyl-CoA [peroxisome] + NAD+ [peroxisome] + 1.5288e-07 prot_Q08426 [extracellular] + 1.5288e-07 prot_P09110 [extracellular] + 1.5288e-07 prot_P51659 [extracellular] -> 3-oxotetradecanoyl-CoA [peroxisome] + H+ [peroxisome] + NADH [peroxisome] | several | - | ACAA1 and EHHADH and HSD17B4 | -
(No1) | 3-oxotetradecanoyl-CoA [peroxisome] + CoA [peroxisome] + 1.8769e-05 prot_P09110 [extracellular] + 1.8769e-05 prot_Q9ULV0 [extracellular] -> acetyl-CoA [peroxisome] + lauroyl-CoA [peroxisome] | several | - | ACAA1 and MYO5B | -
(arm) | lauroyl-CoA + O2 -> pmet_HMR_3086 | peroxisome | - | ACOX3 or ACOX1 | -
(No1) | 12.8601 prot_O15254 [extracellular] + pmet_HMR_3086 [peroxisome] -> (2E)-dodecenoyl-CoA [peroxisome] + H2O2 [peroxisome] | several | - | ACOX3 | -
(No1) | (2E)-dodecenoyl-CoA [peroxisome] + H2O [peroxisome] + 1.5288e-07 prot_P40939 [extracellular] + 1.5288e-07 prot_Q08426 [extracellular] + 1.5288e-07 prot_O75521 [extracellular] + 1.5288e-07 prot_P42126 [extracellular] -> (S)-3-hydroxydodecanoyl-CoA [peroxisome] | several | - | HADHA and EHHADH and ECI1 and ECI2 | -
(No1) | (S)-3-hydroxydodecanoyl-CoA [peroxisome] + NAD+ [peroxisome] + 1.5288e-07 prot_Q08426 [extracellular] + 1.5288e-07 prot_P09110 [extracellular] + 1.5288e-07 prot_P51659 [extracellular] -> 3-oxododecanoyl-CoA [peroxisome] + H+ [peroxisome] + NADH [peroxisome] | several | - | ACAA1 and EHHADH and HSD17B4 | -
(No1) | 3-oxododecanoyl-CoA [peroxisome] + CoA [peroxisome] + 1.8769e-05 prot_P09110 [extracellular] + 1.8769e-05 prot_Q9ULV0 [extracellular] -> acetyl-CoA [peroxisome] + decanoyl-CoA [peroxisome] | several | - | ACAA1 and MYO5B | -
(arm) | decanoyl-CoA + O2 -> pmet_HMR_3090 | peroxisome | - | ACOX3 or ACOX1 | -
(No1) | 0.00018155 prot_O15254 [extracellular] + pmet_HMR_3090 [peroxisome] -> (2E)-decenoyl-CoA [peroxisome] + H2O2 [peroxisome] | several | - | ACOX3 | -
(No1) | (2E)-decenoyl-CoA [peroxisome] + H2O [peroxisome] + 1.5288e-07 prot_P40939 [extracellular] + 1.5288e-07 prot_Q08426 [extracellular] + 1.5288e-07 prot_O75521 [extracellular] + 1.5288e-07 prot_P42126 [extracellular] -> (S)-hydroxydecanoyl-CoA [peroxisome] | several | - | HADHA and EHHADH and ECI1 and ECI2 | -
(No1) | (S)-hydroxydecanoyl-CoA [peroxisome] + NAD+ [peroxisome] + 1.5288e-07 prot_Q08426 [extracellular] + 1.5288e-07 prot_P09110 [extracellular] + 1.5288e-07 prot_P51659 [extracellular] -> 3-oxodecanoyl-CoA [peroxisome] + H+ [peroxisome] + NADH [peroxisome] | several | - | ACAA1 and EHHADH and HSD17B4 | -
(No1) | 3-oxodecanoyl-CoA [peroxisome] + CoA [peroxisome] + 1.8769e-05 prot_P09110 [extracellular] + 1.8769e-05 prot_Q9ULV0 [extracellular] -> acetyl-CoA [peroxisome] + octanoyl-CoA [peroxisome] | several | - | ACAA1 and MYO5B | -
(arm) | O2 + octanoyl-CoA -> pmet_HMR_3094 | peroxisome | - | ACOX3 or ACOX1 | -
(No1) | 8.0051e-05 prot_O15254 [extracellular] + pmet_HMR_3094 [peroxisome] -> (2E)-octenoyl-CoA [peroxisome] + H2O2 [peroxisome] | several | - | ACOX3 | -
(No1) | (2E)-octenoyl-CoA [peroxisome] + H2O [peroxisome] + 1.5288e-07 prot_P40939 [extracellular] + 1.5288e-07 prot_Q08426 [extracellular] + 1.5288e-07 prot_O75521 [extracellular] + 1.5288e-07 prot_P42126 [extracellular] -> (S)-hydroxyoctanoyl-CoA [peroxisome] | several | - | HADHA and EHHADH and ECI1 and ECI2 | -
(No1) | (S)-hydroxyoctanoyl-CoA [peroxisome] + NAD+ [peroxisome] + 1.5288e-07 prot_Q08426 [extracellular] + 1.5288e-07 prot_P09110 [extracellular] + 1.5288e-07 prot_P51659 [extracellular] -> 3-oxooctanoyl-CoA [peroxisome] + H+ [peroxisome] + NADH [peroxisome] | several | - | ACAA1 and EHHADH and HSD17B4 | -
(No1) | 3-oxooctanoyl-CoA [peroxisome] + CoA [peroxisome] + 1.8769e-05 prot_P09110 [extracellular] + 1.8769e-05 prot_Q9ULV0 [extracellular] -> acetyl-CoA [peroxisome] + hexanoyl-CoA [peroxisome] | several | - | ACAA1 and MYO5B | -
(arm) | hexanoyl-CoA + O2 -> pmet_HMR_3098 | peroxisome | - | ACOX3 or ACOX1 | -
(No1) | 0.0031211 prot_O15254 [extracellular] + pmet_HMR_3098 [peroxisome] -> (2E)-hexenoyl-CoA [peroxisome] + H2O2 [peroxisome] | several | - | ACOX3 | -
(No1) | (2E)-hexenoyl-CoA [peroxisome] + H2O [peroxisome] + 1.5288e-07 prot_P40939 [extracellular] + 1.5288e-07 prot_Q08426 [extracellular] + 1.5288e-07 prot_O75521 [extracellular] + 1.5288e-07 prot_P42126 [extracellular] -> (S)-hydroxyhexanoyl-CoA [peroxisome] | several | - | HADHA and EHHADH and ECI1 and ECI2 | -
(No1) | (S)-hydroxyhexanoyl-CoA [peroxisome] + NAD+ [peroxisome] + 1.5288e-07 prot_Q08426 [extracellular] + 1.5288e-07 prot_P09110 [extracellular] + 1.5288e-07 prot_P51659 [extracellular] -> 3-oxohexanoyl-CoA [peroxisome] + H+ [peroxisome] + NADH [peroxisome] | several | - | ACAA1 and EHHADH and HSD17B4 | -
(No1) | 3-oxohexanoyl-CoA [peroxisome] + CoA [peroxisome] + 1.8769e-05 prot_P09110 [extracellular] + 1.8769e-05 prot_Q9ULV0 [extracellular] -> acetyl-CoA [peroxisome] + butyryl-CoA [peroxisome] | several | - | ACAA1 and MYO5B | -
(arm) | butyryl-CoA + O2 -> pmet_HMR_3102 | peroxisome | - | ACOX3 or ACOX1 | -
(No1) | 0.0012346 prot_O15254 [extracellular] + pmet_HMR_3102 [peroxisome] -> crotonyl-CoA [peroxisome] + H2O2 [peroxisome] | several | - | ACOX3 | -
(No2) | 0.0012346 prot_Q15067 [extracellular] + pmet_HMR_3102 [peroxisome] -> crotonyl-CoA [peroxisome] + H2O2 [peroxisome] | several | - | ACOX1 | -
(No2) | 0.0031211 prot_Q15067 [extracellular] + pmet_HMR_3098 [peroxisome] -> (2E)-hexenoyl-CoA [peroxisome] + H2O2 [peroxisome] | several | - | ACOX1 | -
(No2) | 8.0051e-05 prot_Q15067 [extracellular] + pmet_HMR_3094 [peroxisome] -> (2E)-octenoyl-CoA [peroxisome] + H2O2 [peroxisome] | several | - | ACOX1 | -
(No2) | 0.00018155 prot_Q15067 [extracellular] + pmet_HMR_3090 [peroxisome] -> (2E)-decenoyl-CoA [peroxisome] + H2O2 [peroxisome] | several | - | ACOX1 | -
(No2) | 12.8601 prot_Q15067 [extracellular] + pmet_HMR_3086 [peroxisome] -> (2E)-dodecenoyl-CoA [peroxisome] + H2O2 [peroxisome] | several | - | ACOX1 | -
(No2) | 12.8601 prot_Q15067 [extracellular] + pmet_HMR_3082 [peroxisome] -> (2E)-tetradecenoyl-CoA [peroxisome] + H2O2 [peroxisome] | several | - | ACOX1 | -
(No2) | 3.5613e-06 prot_Q15067 [extracellular] + pmet_HMR_3078 [peroxisome] -> (2E)-hexadecenoyl-CoA [peroxisome] + H2O2 [peroxisome] | several | - | ACOX1 | -
(No2) | 12.8601 prot_Q15067 [extracellular] + pmet_HMR_3074 [peroxisome] -> (2E)-octadecenoyl-CoA [peroxisome] + H2O2 [peroxisome] | several | - | ACOX1 | -
(No2) | 12.8601 prot_Q15067 [extracellular] + pmet_HMR_3070 [peroxisome] -> (2E)-eicosenoyl-CoA [peroxisome] + H2O2 [peroxisome] | several | - | ACOX1 | -
(No2) | 12.8601 prot_Q15067 [extracellular] + pmet_HMR_3066 [peroxisome] -> (2E)-docosenoyl-CoA [peroxisome] + H2O2 [peroxisome] | several | - | ACOX1 | -
(No2) | 12.8601 prot_Q15067 [extracellular] + pmet_HMR_3062 [peroxisome] -> (2E)-tetracosenoyl-CoA [peroxisome] + H2O2 [peroxisome] | several | - | ACOX1 | -
(No2) | 12.8601 prot_Q15067 [extracellular] + pmet_HMR_3057 [peroxisome] -> (2E)-hexacosenoyl-CoA [peroxisome] + H2O2 [peroxisome] | several | - | ACOX1 | -

Genes: ACOX3, ACOX1, HADHA, EHHADH, ECI1, ECI2, ACAA1, HSD17B4, MYO5B